One subsystem of SRR9222488.asm1 (Gibbons-Lab/2021_microbiome_course_data), a genome-scale metabolic model of an organism or community that the file does not name: 6 reactions.
The model file names no subsystems; reactions are grouped by the subsystem or pathway that their identifiers have in BiGG, VMH, KEGG or MetaCyc, so a group may be only a fragment of its pathway.

1. Hydrolysis of galactomannan
   Galactomannan(n=4 repeat units mannose, alpha-1,4 man) + 3 H2O → D-Galactose + 3 D-Mannose  (cytosol)

2. Hydrolysis of galactomannan
   Galactomannan(n=6 repeat units mannose, alpha-1,4 man) + 5 H2O → 2 D-Galactose + 4 D-Mannose  (cytosol)

3. Hydrolysis of glucomannan
   Glucomannan (n=4 repeat units, glc beta-1,4 man) + 3 H2O → D-Glucose + 3 D-Mannose  (cytosol)

4. Hydrolysis of glucomannan
   Glucomannan (n=6 repeat units, glc beta-1,4 man) + 5 H2O → 2 D-Glucose + 4 D-Mannose  (cytosol)

5. Mannase
   H2O + Mannotriose (beta-1,4) → D-Mannose + Mannobiose (beta-1,4)  (cytosol)

6. Mannase
   H2O + Mannobiose (beta-1,4) → 2 D-Mannose  (cytosol)

Subsystem: Mannan Metabolism